One subsystem of Reduced_model_CF_ZeLa_P2_Bio147 (LewisLabUCSD/iCHO3K), a genome-scale metabolic model of an organism or community that the file does not name: 10 reactions and 17 genes.

1. GapFill-R01100
   h2o + lactose <=> d-glucose + d-galactose  (cytosol)
   Genes: Lct

2. galactokinase
   atp c10h12n5o13p3 + d-galactose => proton + adp c10h12n5o10p2 + alpha-d-galactose 1-phosphate  (cytosol)
   Genes: Galk1 or Galk2

3. BiGGRxn35, EC 2.7.7.10, 2.7.7.64
   proton + Uridine 5'-triphosphate + alpha-d-galactose 1-phosphate <=> diphosphate + udpgalactose  (cytosol)
   Genes: Galt

4. UDPglucose 4-epimerase, EC 5.1.3.2
   udpglucose <=> udpgalactose  (cytosol)
   Genes: Gale or LOC100759306

5. UDPglucose--hexose-1-phosphate uridylyltransferase, EC 2.7.7.12
   udpglucose + alpha-d-galactose 1-phosphate <=> d-glucose 1-phosphate + udpgalactose  (cytosol)
   Genes: Galt

6. UTP-glucose-1-phosphate uridylyltransferase
   proton + Uridine 5'-triphosphate + d-glucose 1-phosphate <=> diphosphate + udpglucose  (cytosol)
   Genes: Ugp2

7. D-Galactose:NADP+ 1-oxidoreductase, EC 1.1.1.21
   proton + nicotinamide adenine dinucleotide phosphate - reduced + d-galactose <=> nicotinamide adenine dinucleotide phosphate + galactitol  (cytosol)
   Genes: Akr1b1 or Akr1b8 or Akr1a1

8. b-galactosidase, extracellular, EC 3.2.1.108, 3.2.1.23
   h2o + lactose c12h22o11 => d-galactose + d-glucose  (extracellular space)
   Genes: Lct or Glb1

9. b-galactosidase,lysosomal, EC 3.2.1.108, 3.2.1.23
   h2o + lactose => d-galactose + d-glucose  (lysosome)
   Genes: (Ctsa and Glb1 and Galns and Neu1) or (Ctsa and Glb1)

10. UDPgalactose:D-glucose 4-beta-D-galactosyltransferase, Golgi apparatus, EC 2.4.1.22
   udpgalactose + d-glucose => proton + udp c9h11n2o12p2 + lactose c12h22o11  (Golgi apparatus)
   Genes: (B4galt1 and Lalba) or (B4galt2 and Lalba)

Subsystem: GALACTOSE METABOLISM